Aliivibrio_sp_A10_bc56_testmultiplegenomes (TheMEMOLab/SalmonMicrobialGenomeAtlas_SMGA): Galactose metabolism
Organism: an organism or community that the file does not name
11 reactions and 15 genes.
The model file names no subsystems; reactions are grouped by the subsystem or pathway that their identifiers have in BiGG, VMH, KEGG or MetaCyc, so a group may be only a fragment of its pathway.

1. UDP glucose 4 epimerase, EC 5.1.3.2
   UDPglucose <-> UDPgalactose  (cytosol)
   Genes: Aliivibrio_sp._A10_bc56__testmultiplegenomes.RAST.CDS.3964 or Aliivibrio_sp._A10_bc56__testmultiplegenomes.RAST.CDS.3696 or Aliivibrio_sp._A10_bc56__testmultiplegenomes.RAST.CDS.1251 or Aliivibrio_sp._A10_bc56__testmultiplegenomes.RAST.CDS.1256

2. UDP glucose alpha D galactose 1 phosphate uridylyltransferase, EC 2.7.7.12
   UDPglucose + Alpha-D-Galactose 1-phosphate <-> D-Glucose 1-phosphate + UDPgalactose  (cytosol)
   Genes: Aliivibrio_sp._A10_bc56__testmultiplegenomes.RAST.CDS.3695 or Aliivibrio_sp._A10_bc56__testmultiplegenomes.RAST.CDS.3984

3. ATP D tagatose 6 phosphate 1 phosphotransferase, EC 2.7.1.11, 2.7.1.144, 2.7.1.56
   ATP + D-Tagatose 6-phosphate <-> H+ + ADP + D-Tagatose 1,6-biphosphate  (cytosol)
   Genes: Aliivibrio_sp._A10_bc56__testmultiplegenomes.RAST.CDS.834

4. R03634, EC 3.2.1.22
   H2O + Stachyose -> D-Galactose + Raffinose  (cytosol)
   Genes: Aliivibrio_sp._A10_bc56__testmultiplegenomes.RAST.CDS.2672

5. ATP D galactose 1 phosphotransferase, EC 2.7.1.6
   ATP + D-Galactose -> H+ + ADP + Alpha-D-Galactose 1-phosphate  (cytosol)
   Genes: Aliivibrio_sp._A10_bc56__testmultiplegenomes.RAST.CDS.3694

6. UTP alpha D galactose 1 phosphate uridylyltransferase, EC 2.7.7.10
   UTP + Alpha-D-Galactose 1-phosphate -> Diphosphate + UDPgalactose  (cytosol)
   Genes: Aliivibrio_sp._A10_bc56__testmultiplegenomes.RAST.CDS.3695 or Aliivibrio_sp._A10_bc56__testmultiplegenomes.RAST.CDS.3984

7. melibiose galactohydrolase, EC 3.2.1.22
   H2O + Melibiose <-> D-Glucose + D-Galactose  (cytosol)
   Genes: Aliivibrio_sp._A10_bc56__testmultiplegenomes.RAST.CDS.2672

8. Raffinose galactohydrolase, EC 3.2.1.22
   H2O + Raffinose -> D-Galactose + Sucrose  (cytosol)
   Genes: Aliivibrio_sp._A10_bc56__testmultiplegenomes.RAST.CDS.2672

9. N acetyl D galactosamine 6 phosphate amidohydrolase, EC 3.5.1.25
   H2O + N Acetyl D galactosamine 6 phosphate C8H16NO9P <-> Acetate + D Galactosamine 6 phosphate C6H14NO8P  (cytosol)
   Genes: Aliivibrio_sp._A10_bc56__testmultiplegenomes.RAST.CDS.1728 or Aliivibrio_sp._A10_bc56__testmultiplegenomes.RAST.CDS.1884

10. R05549, EC 3.2.1.22
   H2O + Mannotriose (beta-1,4) -> D-Galactose + Melibiose  (cytosol)
   Genes: Aliivibrio_sp._A10_bc56__testmultiplegenomes.RAST.CDS.2672

11. Protein Npai phosphohistidine sugar Npai phosphotransferase, EC 2.7.1.69
   nprsphis + Galactitol <-> Galactitol 1-phosphate + phis  (cytosol)
   Genes: Aliivibrio_sp._A10_bc56__testmultiplegenomes.RAST.CDS.4104 or Aliivibrio_sp._A10_bc56__testmultiplegenomes.RAST.CDS.3618 or (Aliivibrio_sp._A10_bc56__testmultiplegenomes.RAST.CDS.3775 or Aliivibrio_sp._A10_bc56__testmultiplegenomes.RAST.CDS.2967)